Alternate Carbon Metabolism in an organism or community that the file does not name
Subsystem of SRR9206014.asm1 (Gibbons-Lab/2021_microbiome_course_data), a genome-scale metabolic model of an organism or community that the file does not name. It holds 120 reactions and 105 genes.
The model file names no subsystems; reactions are grouped by the subsystem or pathway that their identifiers have in BiGG, VMH, KEGG or MetaCyc, so a group may be only a fragment of its pathway.

1. 1,3-propanediol dehydrogenase
   3-Hydroxypropanal + H+ + NADPH <-> 1,3-Propanediol + NADP+  (cytosol)
   Genes: k141_42_82

2. 2-dehydro-D-gluconate reductase (NADH)
   2-Dehydro-D-gluconate + H+ + NADH -> D-Gluconate + NAD+  (cytosol)
   Genes: k141_52_323

3. 5-keto-D-gluconate 5-reductase
   D-Gluconate + NAD+ <-> 5-Dehydro-D-gluconate + H+ + NADH  (cytosol)
   Genes: k141_50_120

4. 5-dehydro-D-gluconate reductase, EC 1.1.1.69
   5-Dehydro-D-gluconate + H+ + NADPH -> D-Gluconate + NADP+  (cytosol)
   Genes: k141_50_120

5. Gluconokinase, EC 2.7.1.12
   ATP + D-Gluconate -> 6-Phospho-D-gluconate + ADP + H+  (cytosol)
   Genes: k141_39_2

6. L-idonate 5-dehydrogenase, EC 1.1.1.264, 1.1.1.366
   5-Dehydro-D-gluconate + H+ + NADH <-> L-Idonate + NAD+  (cytosol)

7. 2-dehydro-D-gluconate reductase (NADPH), EC 1.1.1.215
   2-Dehydro-D-gluconate + H+ + NADPH -> D-Gluconate + NADP+  (cytosol)
   Genes: k141_52_323

8. Alpha-amylase
   1,4-alpha-D-glucan -> Maltohexaose  (cytosol)
   Genes: k141_48_150

9. Amylomaltase (maltohexaose), EC 2.4.1.25
   Maltose + Maltohexaose -> D-Glucose + Maltoheptaose  (cytosol)
   Genes: k141_43_18

10. Xylose isomerase, EC 5.3.1.5
   D-Glucose <-> D-Fructose  (cytosol)
   Genes: k141_42_406

11. Hexokinase (D-fructose:ATP), EC 2.7.1.1, 2.7.1.4
   ATP + D-Fructose -> ADP + D-Fructose 6-phosphate + H+  (cytosol)
   Genes: k141_10_74 or k141_25_3 or k141_42_197 or k141_48_277

12. D-fructose 6-phosphate phosphatase
   D-Fructose 6-phosphate + H2O -> D-Fructose + Phosphate  (cytosol)
   Genes: k141_39_36 or k141_52_128

13. Mannose-6-phosphate isomerase, EC 5.3.1.8
   D-Mannose 6-phosphate <-> D-Fructose 6-phosphate  (cytosol)
   Genes: k141_10_25 or k141_12_67 or k141_26_142

14. Maltodextrin glucosidase (maltoheptaose), EC 3.2.1.20
   H2O + Maltoheptaose -> D-Glucose + Maltohexaose  (cytosol)
   Genes: k141_32_36 or k141_48_150

15. Maltodextrin glucosidase (maltohexaose), EC 3.2.1.20
   H2O + Maltohexaose -> D-Glucose + Maltopentaose  (cytosol)
   Genes: k141_32_36 or k141_48_150

16. Amylomaltase (maltopentaose), EC 2.4.1.25
   Maltose + Maltopentaose -> D-Glucose + Maltohexaose  (cytosol)
   Genes: k141_43_18

17. Maltodextrin phosphorylase (maltohexaose), EC 2.4.1.1
   Maltohexaose + Phosphate <-> D-Glucose 1-phosphate + Maltopentaose  (cytosol)
   Genes: k141_42_9

18. Maltodextrin phosphorylase (maltopentaose), EC 2.4.1.1
   Maltopentaose + Phosphate <-> D-Glucose 1-phosphate + Maltotetraose  (cytosol)
   Genes: k141_42_9

19. Maltodextrin phosphorylase (maltoheptaose), EC 2.4.1.1
   Maltoheptaose + Phosphate <-> D-Glucose 1-phosphate + Maltohexaose  (cytosol)
   Genes: k141_42_9

20. Phosphoglucomutase, EC 5.4.2.2, 5.4.2.5, 5.4.2.8
   D-Glucose 1-phosphate <-> D-Glucose 6-phosphate  (cytosol)
   Genes: k141_17_69 or k141_23_392 or k141_26_3 or k141_28_61 or k141_52_342

21. UDPglucose--hexose-1-phosphate uridylyltransferase, EC 2.7.7.12
   Alpha-D-Galactose 1-phosphate + UDPglucose <-> D-Glucose 1-phosphate + UDPgalactose  (cytosol)

22. UDPglucose 4-epimerase, EC 5.1.3.2
   UDPglucose <-> UDPgalactose  (cytosol)
   Genes: k141_12_107 or k141_17_82 or k141_42_140 or k141_42_526 or k141_47_91

23. Amylomaltase (maltotetraose), EC 2.4.1.25
   Maltose + Maltotetraose -> D-Glucose + Maltopentaose  (cytosol)
   Genes: k141_43_18

24. Maltodextrin glucosidase (maltopentaose), EC 3.2.1.20, 3.2.1.74
   H2O + Maltopentaose -> D-Glucose + Maltotetraose  (cytosol)
   Genes: k141_32_36 or k141_48_150

25. Maltodextrin glucosidase (maltotetraose)
   H2O + Maltotetraose -> D-Glucose + Maltotriose  (cytosol)
   Genes: k141_32_36 or k141_48_150

26. Amylomaltase (maltotriose), EC 2.4.1.25
   Maltose + Maltotriose -> D-Glucose + Maltotetraose  (cytosol)
   Genes: k141_43_18

27. Maltodextrin glucosidase (maltotriose), EC 3.2.1.20
   H2O + Maltotriose -> D-Glucose + Maltose  (cytosol)
   Genes: k141_32_36 or k141_48_150

28. Maltose trehalose isomerase, EC 5.4.99.16
   Trehalose <-> Maltose  (cytosol)
   Genes: k141_48_202

29. Alpha-amylase (periplasm)
   1,4-alpha-D-glucan -> Maltohexaose  (periplasm)
   Genes: k141_48_236

30. N-acetylmuramate 6-phosphate hydrolase, EC 4.2.1.126
   N-acetylmuramate 6-phosphate + H2O -> N-Acetyl-D-glucosamine 6-phosphate + D-Lactate  (cytosol)
   Genes: k141_23_250

31. N-acetylglucosamine-6-phosphate deacetylase, EC 3.5.1.25
   N-Acetyl-D-glucosamine 6-phosphate + H2O -> Acetate + D-Glucosamine 6-phosphate  (cytosol)
   Genes: k141_12_1 or k141_48_56

32. Glucosamine-6-phosphate deaminase, EC 3.5.99.6
   D-Glucosamine 6-phosphate + H2O -> D-Fructose 6-phosphate + Ammonium  (cytosol)
   Genes: k141_36_120

33. N-Acetylneuraminate lyase, EC 4.1.3.3
   N-Acetylneuraminate -> N-Acetyl-D-mannosamine + Pyruvate  (cytosol)
   Genes: k141_10_75 or k141_17_120

34. Methylisocitrate lyase, EC 4.1.3.30
   Methylisocitrate <-> Pyruvate + Succinate  (cytosol)
   Genes: k141_20_34 or k141_42_149

35. 3-oxoacid CoA-transferase (Succinyl-CoA: 3-methylbutanoate)
   3-Methylbutanoic acid + Succinyl-CoA <-> Isovaleryl-CoA + Succinate  (cytosol)
   Genes: k141_50_78

36. 3-Methylbutanoyl-CoA:(acceptor) 2,3-oxidoreductase, EC 1.3.8.4, 1.3.8.7, 1.3.99.10
   FAD + Isovaleryl-CoA <-> 3-Methylbut-2-enoyl-CoA + FADH2  (cytosol)
   Genes: k141_47_29

37. Propanoyl-CoA: succinate CoA-transferase, EC 2.8.3.1
   Propanoyl-CoA + Succinate -> Propionate (n-C3:0) + Succinyl-CoA  (cytosol)
   Genes: k141_50_78

38. Acetate-CoA ligase (ADP-forming), EC 6.2.1.13
   ATP + CoA + Propionate (n-C3:0) -> ADP + Phosphate + Propanoyl-CoA  (cytosol)
   Genes: k141_23_164

39. 2-methylcitrate synthase, EC 2.3.3.5
   H2O + Oxaloacetate + Propanoyl-CoA -> 2-Methylcitrate + CoA + H+  (cytosol)
   Genes: k141_26_61

40. 2-methylcitrate dehydratase, EC 4.2.1.79
   2-Methylcitrate -> Cis-2-Methylaconitate + H2O  (cytosol)

41. 2-methylisocitrate dehydratase, EC 4.2.1.99
   Cis-2-Methylaconitate + H2O <-> Methylisocitrate  (cytosol)
   Genes: k141_26_59

42. Phosphate acetyltransferase, EC 2.3.1.222, 2.3.1.8
   Phosphate + Propanoyl-CoA -> CoA + Propanoyl phosphate  (cytosol)
   Genes: k141_23_200 or k141_26_193

43. Propionate kinase, EC 2.7.2.15
   ADP + Propanoyl phosphate <-> ATP + Propionate (n-C3:0)  (cytosol)
   Genes: k141_23_199

44. Methylmalonyl-CoA mutase
   Succinyl-CoA -> (S)-Methylmalonyl-CoA  (cytosol)
   Genes: k141_26_16

45. Methylmalonyl-CoA decarboxylase, EC 4.1.1.41, 4.1.1.9
   H+ + (S)-Methylmalonyl-CoA -> CO2 + Propanoyl-CoA  (cytosol)
   Genes: k141_9_16

46. Methylmalonyl-CoA epimerase, EC 5.1.99.1
   (R)-Methylmalonyl-CoA <-> (S)-Methylmalonyl-CoA  (cytosol)
   Genes: k141_48_229

47. Methylmalonyl-CoA mutase, EC 5.4.99.2
   Succinyl-CoA -> (R)-Methylmalonyl-CoA  (cytosol)
   Genes: k141_26_16 or (k141_26_15 and k141_26_16)

48. Alcohol dehydrogenase (glycerol), EC 1.1.1.21, 1.1.1.72
   D-Glyceraldehyde + H+ + NADH <-> Glycerol + NAD+  (cytosol)
   Genes: k141_23_428 or k141_42_151 or k141_52_106

49. Glycerol kinase, EC 2.7.1.30
   ATP + Glycerol -> ADP + Glycerol 3-phosphate + H+  (cytosol)
   Genes: k141_23_426

50. Glycerol-3-phosphate dehydrogenase (NADP), EC 1.1.1.94
   Glycerol 3-phosphate + NADP+ <-> Dihydroxyacetone phosphate + H+ + NADPH  (cytosol)
   Genes: k141_26_6

51. Alkaline phosphatase, EC 3.1.3.1, 3.1.3.2
   Dihydroxyacetone phosphate + H2O -> Dihydroxyacetone + Phosphate  (cytosol)
   Genes: k141_12_24 or k141_23_198 or k141_25_8

52. Dihydroxyacetone phosphotransferase, EC 2.7.1.121
   Dihydroxyacetone + Phosphoenolpyruvate -> Dihydroxyacetone phosphate + Pyruvate  (cytosol)
   Genes: k141_42_183

53. L-fuculose 1-phosphate aldolase, EC 4.1.2.17
   L-Fuculose 1-phosphate <-> Dihydroxyacetone phosphate + L-Lactaldehyde  (cytosol)

54. Rhamnulose-1-phosphate aldolase, EC 4.1.2.19
   L-Rhamnulose 1-phosphate <-> Dihydroxyacetone phosphate + L-Lactaldehyde  (cytosol)
   Genes: k141_23_426

55. Tagatose-bisphosphate aldolase, EC 4.1.2.40
   D-Tagatose 1,6-biphosphate <-> Dihydroxyacetone phosphate + Glyceraldehyde 3-phosphate  (cytosol)
   Genes: k141_48_240

56. Lacaldehyde reductase (S-propane-1,2-diol forming), EC 1.1.1.77
   H+ + L-Lactaldehyde + NADH <-> (S)-Propane-1,2-diol + NAD+  (cytosol)
   Genes: k141_23_428 or k141_52_106

57. Glycerol-3-phosphatase, EC 3.1.3.2, 3.1.3.21
   Glycerol 3-phosphate + H2O -> Glycerol + Phosphate  (cytosol)
   Genes: k141_52_128

58. Alcohol dehydrogenase (butanol), EC 1.1.1.-
   Butanol + NAD+ <-> Butanal + H+ + NADH  (cytosol)
   Genes: k141_23_428

59. Aldehyde dehydrogenase (butanal, NAD)
   Butanal + H2O + NAD+ -> Butyrate (n-C4:0) + 2 H+ + NADH  (cytosol)

60. Acetyl-CoA:butyrate-CoA transferase, EC 2.8.3.8
   Acetyl-CoA + Butyrate (n-C4:0) -> Acetate + Butanoyl-CoA  (cytosol)

61. Aldehyde dehydrogenase (propanal, NADP)
   H2O + NADP+ + Propanal -> 2 H+ + NADPH + Propionate (n-C3:0)  (cytosol)
   Genes: k141_42_82

62. L-fucose isomerase, EC 5.3.1.3
   D Arabinose <-> D-Ribulose  (cytosol)
   Genes: k141_23_429

63. L-arabinose isomerase, EC 5.3.1.4, 5.3.1.5
   L-Arabinose <-> L-Ribulose  (cytosol)

64. L-ribulokinase (L-ribulose), EC 2.7.1.16
   ATP + L-Ribulose -> ADP + H+ + L-Ribulose 5-phosphate  (cytosol)
   Genes: k141_42_407

65. L-ribulose-phosphate 4-epimerase, EC 5.1.3.4
   L-Ribulose 5-phosphate <-> D-Xylulose 5-phosphate  (cytosol)
   Genes: k141_17_73

66. 3,5-cyclic-nucleotide phosphodiesterase
   Cyclic diguanosine monophosphate + H2O -> 5-Phosphoguanylyl(3->5)guanosine + H+  (cytosol)
   Genes: k141_23_111 or k141_23_222 or k141_39_26 or k141_42_525 or k141_9_47

67. 2,5-diketo-D-gluconate reductase
   2,5-diketo-D-gluconate + H+ + NADPH -> 2-Dehydro-L-gulonate + NADP+  (cytosol)
   Genes: k141_42_564 or k141_42_584

68. 2-Dehydro-L-gulonate reductase to gluconate (NADH)
   2-Dehydro-L-gulonate + H+ + NADH -> D-Gluconate + NAD+  (cytosol)
   Genes: k141_52_323

69. 2-Dehydro-L-gulonate reductase to gluconate (NADPH)
   2-Dehydro-L-gulonate + H+ + NADPH -> D-Gluconate + NADP+  (cytosol)
   Genes: k141_52_323

70. 2-dehydro-L-gulonate reductase (NADH)
   2-Dehydro-L-gulonate + H+ + NADH -> L-Idonate + NAD+  (cytosol)
   Genes: k141_52_323

71. 2-dehydro-L-gulonate reductase (NADPH)
   2-Dehydro-L-gulonate + H+ + NADPH -> L-Idonate + NADP+  (cytosol)
   Genes: k141_52_323

72. 2,5-diketo-D-gluconate reductase (NADH)
   2,5-diketo-D-gluconate + H+ + NADH -> 5-Dehydro-D-gluconate + NAD+  (cytosol)
   Genes: k141_52_323

73. 2,5-diketo-D-gluconate reductase (NADPH), EC 1.1.1.215
   2,5-diketo-D-gluconate + H+ + NADPH -> 5-Dehydro-D-gluconate + NADP+  (cytosol)
   Genes: k141_52_323

74. Deoxyribokinase, EC 2.7.1.15
   ATP + Deoxyribose -> 2-Deoxy-D-ribose 5-phosphate + ADP + H+  (cytosol)
   Genes: k141_48_277

75. Deoxyribose-phosphate aldolase, EC 4.1.2.4
   2-Deoxy-D-ribose 5-phosphate -> Acetaldehyde + Glyceraldehyde 3-phosphate  (cytosol)
   Genes: k141_4_18

76. Aldehyde dehydrogenase (acetaldehyde, NADP), EC 1.2.1.-, 1.2.1.4, 1.2.1.5
   Acetaldehyde + H2O + NADP+ -> Acetate + 2 H+ + NADPH  (cytosol)
   Genes: k141_10_30 or k141_42_82

77. D(-)-tartrate dehydratase, EC 4.2.1.81
   D-tartrate -> H2O + Oxaloacetate  (cytosol)
   Genes: k141_23_32

78. D-fructose 1-phosphate phosphatase
   D-Fructose 1-phosphate + H2O -> D-Fructose + Phosphate  (cytosol)
   Genes: k141_39_36 or k141_52_128

79. L-fucose isomerase, EC 5.3.1.3
   L-Fucose <-> L-fuculose  (cytosol)
   Genes: k141_23_429

80. L-fuculokinase, EC 2.7.1.51
   ATP + L-fuculose -> ADP + L-Fuculose 1-phosphate + H+  (cytosol)

81. Beta-fructofuranosidase, EC 3.2.1.26
   H2O + Sucrose 6-phosphate -> D-Fructose + D-Glucose 6-phosphate  (cytosol)
   Genes: k141_48_279 or k141_50_4

82. Glycerol-2-phosphate phosphatase, EC 3.1.3.19
   Glycerol 2-phosphate + H2O -> Glycerol + Phosphate  (cytosol)
   Genes: k141_53_55

83. Glycerol 2-phosphate phosphatase (periplasmic), EC 3.1.3.19
   Glycerol 2-phosphate + H2O -> Glycerol + Phosphate  (periplasm)
   Genes: k141_25_8

84. Aldose-1-epimerase, EC 5.1.3.3
   Beta D-Galactose -> D-Galactose  (periplasm)
   Genes: k141_23_329

85. A-galactosidase (melibiose), EC 3.2.1.22
   H2O + Melibiose -> D-Galactose + D-Glucose  (cytosol)
   Genes: k141_23_145 or k141_32_36

86. Galactokinase, EC 2.7.1.6
   ATP + D-Galactose <-> ADP + Alpha-D-Galactose 1-phosphate + H+  (cytosol)
   Genes: k141_10_22

87. Glucuronate isomerase (D-galacturonate), EC 5.3.1.12
   D-Galacturonate <-> D-Tagaturonate  (cytosol)
   Genes: k141_42_377

88. Hydroxypyruvate isomerase, EC 5.3.1.22
   Hydroxypyruvate <-> 2-Hydroxy-3-oxopropanoate  (cytosol)

89. Hydroxypyruvate reductase (NADH), EC 1.1.1.26, 1.1.1.29, 1.1.1.81
   H+ + Hydroxypyruvate + NADH -> (R)-Glycerate + NAD+  (cytosol)
   Genes: k141_16_169 or k141_29_11 or k141_39_13 or k141_52_323

90. Hydroxypyruvate reductase (NADPH), EC 1.1.1.79, 1.1.1.81
   H+ + Hydroxypyruvate + NADPH -> (R)-Glycerate + NADP+  (cytosol)
   Genes: k141_16_169 or k141_39_13 or k141_52_323

91. B-galactosidase, EC 3.2.1.108, 3.2.1.23
   H2O + Lactose -> D-Galactose + D-Glucose  (cytosol)
   Genes: k141_48_186 or k141_51_85 or k141_53_38

92. B-galactosidase, EC 3.2.1.108, 3.2.1.23
   H2O + Lactose -> D-Galactose + D-Glucose  (periplasm)
   Genes: k141_23_294 or k141_53_38

93. Malate decarboxylating oxidoreductase (decarboxylating), EC 1.1.1.83
   D-Malate + NAD+ -> CO2 + NADH + Pyruvate  (cytosol)
   Genes: k141_47_95

94. Mannonate oxidoreductase, EC 1.1.1.57
   D-Mannonate + NAD+ <-> D-Fructuronate + H+ + NADH  (cytosol)

95. Glucuronate isomerase (D-glucuronate), EC 5.3.1.12
   D-Glucuronate <-> D-Fructuronate  (cytosol)
   Genes: k141_42_377

96. 2-O-alpha-mannosyl-6-phosphate-D-glycerate hydrolase, EC 3.2.1.170
   H2O + 2(alpha-D-Mannosyl-6-phosphate)-D-glycerate -> (R)-Glycerate + D-Mannose 6-phosphate  (cytosol)
   Genes: k141_23_341

97. Mannose 6-phosphate phosphatase
   H2O + D-Mannose 6-phosphate -> D-Mannose + Phosphate  (cytosol)
   Genes: k141_39_36 or k141_52_128

98. Hexokinase (D-mannose:ATP), EC 2.7.1.1, 2.7.1.7
   ATP + D-Mannose -> ADP + H+ + D-Mannose 6-phosphate  (cytosol)
   Genes: k141_42_197

99. Phosphomannomutase, EC 5.4.2.8
   D-Mannose 1-phosphate <-> D-Mannose 6-phosphate  (cytosol)
   Genes: k141_17_69 or k141_52_304 or k141_52_342

100. 1-O-Methyl-Beta-D-glucuronidase
   H2O + 1-O-methyl-Beta-D-glucuronate -> D-Glucuronate + Methanol  (cytosol)
   Genes: k141_16_167

101. Alcohol dehydrogenase (methanol), EC 1.1.1.244
   Methanol + NAD+ <-> Formaldehyde + H+ + NADH  (cytosol)
   Genes: k141_23_428 or k141_52_106 or k141_52_25

102. D-mannonate hydrolyase, EC 4.2.1.8
   D-Mannonate -> 2-Dehydro-3-deoxy-D-gluconate + H2O  (cytosol)
   Genes: k141_39_56

103. 2-dehydro-3-deoxygluconokinase, EC 2.7.1.178, 2.7.1.45
   2-Dehydro-3-deoxy-D-gluconate + ATP -> 2-Dehydro-3-deoxy-D-gluconate 6-phosphate + ADP + H+  (cytosol)
   Genes: k141_42_31

104. 2-Oxobutanoate formate lyase, EC 2.3.1.54
   2-Oxobutanoate + CoA -> Formate + Propanoyl-CoA  (cytosol)
   Genes: k141_52_152 or k141_53_48 or k141_53_49 or (k141_52_151 and k141_52_152) or (k141_53_48 and k141_53_49)

105. Phosphofructokinase, EC 2.7.1.11, 2.7.1.144, 2.7.1.56
   ATP + D-Tagatose 6-phosphate -> ADP + H+ + D-Tagatose 1,6-biphosphate  (cytosol)
   Genes: k141_26_65 or k141_39_18

106. Propane-1,2-diol:NADP+ 1-oxidoreductase, EC 1.1.1
   H+ + D-Lactaldehyde + NADPH -> (R)-Propane-1,2-diol + NADP+  (cytosol)
   Genes: k141_28_102 or k141_42_584 or k141_9_82

107. Phosphopentomutase, EC 5.4.2.2, 5.4.2.7
   Alpha-D-Ribose 1-phosphate <-> Alpha-D-Ribose 5-phosphate  (cytosol)
   Genes: k141_17_69 or k141_52_342

108. Ribose 5-phosphate phosphatase
   H2O + Alpha-D-Ribose 5-phosphate -> Phosphate + D-Ribose  (cytosol)
   Genes: k141_39_36 or k141_52_128

109. Ribokinase, EC 2.7.1.15
   ATP + D-Ribose -> ADP + H+ + Alpha-D-Ribose 5-phosphate  (cytosol)
   Genes: k141_48_277

110. Ribose 5-phosphate phosphatase
   H2O + Alpha-D-Ribose 5-phosphate -> Phosphate + D-Ribose  (periplasm)
   Genes: k141_25_8

111. L-rhamnose isomerase, EC 5.3.1.14
   L-Rhamnose <-> L-Rhamnulose  (cytosol)

112. Rhamnulokinase, EC 2.7.1.5
   ATP + L-Rhamnulose -> ADP + H+ + L-Rhamnulose 1-phosphate  (cytosol)
   Genes: k141_23_426

113. Sucrose hydrolyzing enzyme, EC 2.4.1.10, 2.4.1.4, 2.4.1.9, 3.2.1.10, 3.2.1.20, 3.2.1.26, 3.2.1.48
   H2O + Sucrose -> D-Fructose + D-Glucose  (cytosol)
   Genes: k141_48_150 or k141_50_4

114. Trehalose-6-phosphate hydrolase, EC 3.2.1.122, 3.2.1.93
   H2O + Alpha,alpha'-Trehalose 6-phosphate -> D-Glucose 6-phosphate + D-Glucose  (cytosol)
   Genes: k141_48_202 or k141_48_236 or k141_48_245

115. UDPglucose pyrophosphohydrolase, EC 3.6.1.45, 3.6.1.8, 3.6.1.9
   H2O + UDPglucose -> D-Glucose 1-phosphate + 2 H+ + UMP  (periplasm)
   Genes: k141_23_130

116. Acyl-CoA dehydrogenase (pentanoyl-CoA)
   FAD + Pentanoyl-CoA <-> FADH2 + Pent-2-enoyl-CoA  (cytosol)
   Genes: k141_47_29

117. Xylose isomerase, EC 5.3.1.5
   D-Xylose <-> D-Xylulose  (cytosol)
   Genes: k141_42_406

118. Xylulokinase, EC 2.7.1.17
   ATP + D-Xylulose -> ADP + H+ + D-Xylulose 5-phosphate  (cytosol)
   Genes: k141_42_407

119. Phenylacetate-CoA ligase, EC 6.2.1.30
   ATP + CoA + Phenylacetic acid -> AMP + Phenylacetyl-CoA + Diphosphate  (cytosol)
   Genes: k141_42_112

120. Phenylacetyl-CoA thioesterase
   H2O + Phenylacetyl-CoA -> CoA + H+ + Phenylacetic acid  (cytosol)

Genes: k141_42_82, k141_52_323, k141_50_120, k141_48_150, k141_48_236, k141_23_164, k141_23_250, k141_10_75, k141_17_120, k141_12_1, k141_48_56, k141_23_428, k141_52_106, k141_52_25, k141_42_151, k141_10_30, k141_12_24, k141_23_198, k141_25_8, k141_43_18, k141_23_429, k141_23_111, k141_23_222, k141_39_26, k141_42_525, k141_9_47, k141_42_31, k141_42_183, k141_42_564, k141_42_584, k141_48_277, k141_4_18, k141_23_32, k141_39_36, k141_52_128, k141_48_279, k141_50_4, k141_53_55, k141_26_6, k141_36_120, k141_10_22, k141_23_329, k141_23_145, k141_32_36, k141_23_426, k141_39_2, k141_42_377, k141_42_197, k141_10_74, k141_25_3, k141_16_169, k141_29_11, k141_39_13, k141_48_186, k141_51_85, k141_53_38, k141_23_294, k141_47_95, k141_10_25, k141_12_67, k141_26_142, k141_23_341, k141_47_29, k141_20_34, k141_42_149, k141_26_61, k141_16_167, k141_26_59, k141_42_9, k141_9_16, k141_48_229, k141_26_16, k141_26_15, k141_39_56, k141_48_202, k141_52_152, k141_53_48, k141_53_49, k141_52_151, k141_50_78, k141_42_112, k141_26_65, k141_39_18, k141_17_69, k141_23_392, k141_26_3, k141_28_61, k141_52_342, k141_52_304, k141_23_199, k141_28_102, k141_9_82, k141_23_200, k141_26_193, k141_42_407, k141_17_73, k141_48_240, k141_48_245, k141_12_107, k141_17_82, k141_42_140, k141_42_526, k141_47_91, k141_23_130, k141_42_406